AGORA2 Helicobacter pylori HUP B14: Phenylpropanoid biosynthesis
Organism: Helicobacter pylori HUP B14
4 reactions and 2 genes.
Reactions are grouped by the subsystem they have in other AGORA2 strains.

1. Coniferyl aldehyde:NADP oxidoreductase
   Coniferaldehyde + Water + Nicotinamide adenine dinucleotide phosphate <-> Ferulate + 2 proton + Nicotinamide adenine dinucleotide phosphate - reduced  (cytoplasm)
   Genes: WP_000418302.1 or HPB14_RS01185

2. Coniferyl aldehyde:NAD oxidoreductase
   Coniferaldehyde + Water + Nicotinamide adenine dinucleotide <-> Ferulate + 2 proton + Nicotinamide adenine dinucleotide - reduced  (cytoplasm)
   Genes: WP_000418302.1 or HPB14_RS01185

3. sinapoyl aldehyde:NADP oxidoreductase
   Water + Nicotinamide adenine dinucleotide phosphate + Sinapaldehyde <-> 2 proton + Nicotinamide adenine dinucleotide phosphate - reduced + Sinapate  (cytoplasm)
   Genes: HPB14_RS01185 or WP_000418302.1

4. sinapoyl aldehyde:NAD oxidoreductase
   Water + Nicotinamide adenine dinucleotide + Sinapaldehyde <-> 2 proton + Nicotinamide adenine dinucleotide - reduced + Sinapate  (cytoplasm)
   Genes: HPB14_RS01185 or WP_000418302.1

Genes: WP_000418302.1, HPB14_RS01185